One subsystem of Path2Models BMID000000141388, a genome-scale metabolic model of Achromobacter xylosoxidans (strain A8): 1 reaction and 5 genes.
The model assigns no subsystems; reactions are grouped by the KEGG pathway of their KEGG reaction, so a group may be only a fragment of its pathway. Arrows are two-way because the pipeline did not curate directions.

- H(+) + malonyl-CoA(5-) + ADP + phosphate ⇌ acetyl-CoA(4-) + ATP + bicarbonate in the intracellular. Acetyl-CoA:carbon-dioxide ligase (ADP-forming) (EC 6.4.1.2), encoded by AXYL_00624 or AXYL_00625 or AXYL_01528 or AXYL_04538 or AXYL_04916. KEGG R00742.

Genes: AXYL_00624, AXYL_00625, AXYL_01528, AXYL_04538, AXYL_04916

Subsystem: Tetracycline biosynthesis